Cardiolipin Biosynthesis CL(10:0/13:0/13:0/a-15:0) (SMP0176974, PW178666)

Organism: Homo sapiens
Category: Metabolic

Description
Cardiolipin (CL) is an important component of the inner mitochondrial membrane where it constitutes about 20% of the total lipid composition. It is essential for the optimal function of numerous enzymes that are involved in mitochondrial energy metabolism (Wikipedia). Cardiolipin biosynthesis occurs mainly in the mitochondria, but there also exists an alternative synthesis route for CDP-diacylglycerol that takes place in the endoplasmic reticulum. This second route may supplement this pathway. All membrane-localized enzymes are coloured dark green in the image. First, dihydroxyacetone phosphate (or glycerone phosphate) from glycolysis is used by the cytosolic enzyme glycerol-3-phosphate dehydrogenase [NAD(+)] to synthesize sn-glycerol 3-phosphate. Second, the mitochondrial outer membrane enzyme glycerol-3-phosphate acyltransferase esterifies an acyl-group to the sn-1 position of sn-glycerol 3-phosphate to form 1-acyl-sn-glycerol 3-phosphate (lysophosphatidic acid or LPA). Third, the enzyme 1-acyl-sn-glycerol-3-phosphate acyltransferase converts LPA into phosphatidic acid (PA or 1,2-diacyl-sn-glycerol 3-phosphate) by esterifying an acyl-group to the sn-2 position of the glycerol backbone. PA is then transferred to the inner mitochondrial membrane to continue cardiolipin synthesis. Fourth, magnesium-dependent phosphatidate cytidylyltransferase catalyzes the conversion of PA into CDP-diacylglycerol. Fifth, CDP-diacylglycerol--glycerol-3-phosphate 3-phosphatidyltransferase synthesizes phosphatidylglycerophosphate (PGP). Sixth, phosphatidylglycerophosphatase and protein-tyrosine phosphatase dephosphorylates PGP to form phosphatidylglycerol (PG). Last, cardiolipin synthase catalyzes the synthesis of cardiolipin by transferring a phosphatidyl group from a second CDP-diacylglycerol to PG. It requires a divalent metal cation cofactor.

Reactions among these elements
1. Dihydroxyacetone phosphate + NADH => Glycerol 3-phosphate + NAD; enzyme: Glycerol-3-phosphate dehydrogenase [NAD(+)], cytoplasmic (GPD1)
2. Decanoyl-CoA + Glycerol 3-phosphate => Coenzyme A + LysoPA(10:0/0:0); enzyme: Glycerol-3-phosphate acyltransferase (GPAM), glycerol-3-phosphate acyltransferase
3. LysoPA(10:0/0:0) + Tridecanoyl-CoA => Coenzyme A + PA(10:0/13:0); enzyme: 1-Acyl-sn-glycerol-3-phosphate acyltransferase epsilon

Proteins
Glycerol-3-phosphate dehydrogenase [NAD(+)], cytoplasmic (GPD1, P21695); 1-Acyl-sn-glycerol-3-phosphate acyltransferase epsilon (AGPAT5, Q9NUQ2); Phosphatidate cytidylyltransferase 2 (CDS2, O95674); CDP-diacylglycerol--glycerol-3-phosphate 3-phosphatidyltransferase, mitochondrial (PGS1, Q32NB8); Phosphatidylglycerophosphatase and protein-tyrosine phosphatase 1 (PTPMT1, Q8WUK0); Cardiolipin synthase (CRLS1, Q9UJA2); Glycerol-3-phosphate acyltransferase

Genes in the diagram
GPAM

Metabolites
Coenzyme A; Cytidine monophosphate; Cytidine triphosphate; Decanoyl-CoA; Dihydroxyacetone phosphate; Glycerol 3-phosphate; Hydrogen Ion; LysoPA(10:0/0:0); NAD; NADH; PA(10:0/13:0); PG(16:0/16:0); Phosphate; Pyrophosphate; Tridecanoyl-CoA; Water

References
PMID 16678169, PMID 21173190, PMID 22409430, PMID 18238778, PMID 24549054, PMID 7772607, PMID 14702039, PMID 17974005